Glyoxylate and dicarboxylate metabolism in [Eubacterium] sp. ER2 (metagenomic species pangenome msp_1084)
Subsystem of Gut microbiome atlas model msp_1084, a genome-scale metabolic model of [Eubacterium] sp. ER2 (metagenomic species pangenome msp_1084). It holds 9 reactions.
The model file names no subsystems; reactions are grouped by the subsystem or pathway that their identifiers have in BiGG, VMH, KEGG or MetaCyc, so a group may be only a fragment of its pathway.

1. Formate:NAD+ oxidoreductase (rxn00371), EC 1.2.1.2
   NAD + Formate -> NADH + CO2  (cytosol)

2. glycine synthase (rxn00908), EC 2.1.2.10
   NAD + Glycine + Tetrahydrofolate <-> NADH + CO2 + NH3 + 5-10-Methylenetetrahydrofolate  (cytosol)

3. glycolaldehyde:NAD+ oxidoreductase (rxn00979), EC 1.2.1.21
   H2O + NAD + Glycolaldehyde -> NADH + 2 H+ + Glycolate  (cytosol)

4. (S)-2-Hydroxy-acid:oxygen 2-oxidoreductase (rxn00333), EC 1.1.3.15
   O2 + Glycolate -> H2O2 + Glyoxalate  (cytosol)

5. Glycolate:NAD+ oxidoreductase (rxn00512), EC 1.1.1.26, 1.1.1.29
   NADH + Glyoxalate + H+ -> NAD + Glycolate  (cytosol)

6. 2-Phosphoglycolate phosphohydrolase (rxn00980), EC 3.1.3.18
   H2O + 2-Phosphoglycolate -> Phosphate + H+ + Glycolate  (cytosol)

7. (R)-Glycerate:NAD+ oxidoreductase (rxn01280), EC 1.1.1.60
   NADH + H+ + Tartronate semialdehyde -> NAD + Glycerate  (cytosol)

8. (R)-Glycerate:NADP+ oxidoreductase (rxn01281), EC 1.1.1.60
   NADPH + H+ + Tartronate semialdehyde -> NADP + Glycerate  (cytosol)

9. L-Glutamate:ferredoxin oxidoreductase (transaminating) (rxn12822), EC 1.4.7.1
   2-Oxoglutarate + L-Glutamine + 2 H+ + 2 Reducedferredoxin -> 2 L-Glutamate + 2 Oxidizedferredoxin  (cytosol)